halo_metacyc_kegg (Halo-GEM): glycine cleavage
Organism: an organism that the file does not name
3 reactions and 3 genes.

1. dihydrolipoyl dehydrogenase;lipoamide dehydrogenase;dihydrolipoamide dehydrogenase;H-Gcv-protein-(dihydrolipoyl)lysine:NAD+ oxidoreductase (RXN-8629), EC 1.8.1.4
   DIHYDROLIPOYL-GCVH + NAD+ ⇌ NADH + PROTEIN-LIPOYLLYSINE + H+  (system)
   Genes: TD01GL001060
   Evidence: PMID 13767908, 13471525, 16746974, 10966480

2. glycine decarboxylase;glycine dehydrogenase (GCVP-RXN), EC 1.4.4.2
   glycine + PROTEIN-LIPOYLLYSINE + H+ ⇌ AMINOMETHYLDIHYDROLIPOYL-GCVH + CO2  (system)
   Genes: TD01GL001918

3. aminomethyltransferase (GCVT-RXN), EC 2.1.2.10
   AMINOMETHYLDIHYDROLIPOYL-GCVH + H4PteGlun ⇌ ammonium + DIHYDROLIPOYL-GCVH + (-)CH2H4folate  (system)
   Genes: TD01GL001915